metaCyc (sthiele/pyasp): galactosylcyclitol biosynthesis
Organism: an organism or community that the file does not name
4 reactions.
The model file names no subsystems; reactions are grouped by the subsystem or pathway that their identifiers have in BiGG, VMH, KEGG or MetaCyc, so a group may be only a fragment of its pathway.

reaction | equation | compartment | EC | gene rule | PMID
RXN-8277 | D-pinitol: C7H14O6 + galactinol: C12H22O11 <=> galactopinitol A: C13H24O11 + myo-inositol: C6H12O6 | CCO-CYTOSOL | - | - | -
RXN-8279 | galactopinitol A: C13H24O11 + galactinol: C12H22O11 <=> ciceritol: C19H34O16 + myo-inositol: C6H12O6 | CCO-CYTOSOL | - | - | -
RXN-8278 | D-pinitol: C7H14O6 + galactinol: C12H22O11 <=> galactopinitol B: C13H24O11 + myo-inositol: C6H12O6 | CCO-CYTOSOL | - | - | -
RXN-8281 | D-ononitol: C7H14O6 + galactinol: C12H22O11 <=> D-galactosylononitol: C13H24O11 + myo-inositol: C6H12O6 | CCO-CYTOSOL | - | - | -